eciCHO3595_unblocked (LewisLabUCSD/iCHO3K): Tetrahydrobiopterin
Organism: an organism or community that the file does not name
8 reactions and 6 genes.
The model file names no subsystems; reactions are grouped by the subsystem or pathway that their identifiers have in BiGG, VMH, KEGG or MetaCyc, so a group may be only a fragment of its pathway.

1. GTP cyclohydrolase I, nuclear, EC 3.5.4.16
   h2o + gtp c10h12n5o14p3 → H+ + formate + 7,8-dihydroneopterin 3'-triphosphate(4-)  (nucleus)
   Genes: G_100750667

2. 6-pyruvoyltetrahydropterin synthase, nuclear, EC 4.2.3.12
   7,8-dihydroneopterin 3'-triphosphate(4-) → triphosphate(4-) + 6-pyruvoyl-5,6,7,8-tetrahydropterin  (nucleus)
   Genes: G_100750756

3. sepiapterin reductase, nuclear, EC 1.1.1.153
   2 H+ + 2 nadph(-4) + 6-pyruvoyl-5,6,7,8-tetrahydropterin → 2 nadp(-3) + tetrahydrobiopterin  (nucleus)
   Genes: G_100767396

4. 6-pyruvoyltetrahydropterin synthase, EC 4.2.3.12
   2-amino-4-hydroxy-6-(erythro-1,2,3-trihydroxypropyl)dihydropteridine triphosphate → inorganic triphosphate + 6-pyruvoyl-5,6,7,8-tetrahydropterin  (cytosol)
   Genes: G_100750756

5. sepiapterin reductase, EC 1.1.1.153
   2 H+ + 2 NADPH + 6-pyruvoyl-5,6,7,8-tetrahydropterin → 2 NADP+ + tetrahydrobiopterin  (cytosol)
   Genes: G_100767396

6. Tetrahydrobiopterin-4a-carbinolamine dehydratase
   tetrahydrobiopterin-4a-carbinolamine → h2o + 6,7-dihydrobiopterin  (cytosol)
   Genes: G_100767749 or G_100762703

7. 6,7-dihydropteridine reductase, EC 1.5.1.34
   H+ + NADH + 6,7-dihydrobiopterin → NAD+ + tetrahydrobiopterin  (cytosol)
   Genes: G_100769495

8. 6,7-dihydropteridine reduction
   5-methyltetrahydrofolate + 6,7-dihydrobiopterin → H+ + 5,10-methylenetetrahydrofolate + tetrahydrobiopterin  (cytosol)

Genes: G_100769495, G_100750667, G_100750756, G_100767396, G_100767749, G_100762703